Generated by homology with MetaCyc database (JunGeng/Microbiota-D3): L-lysine biosynthesis III
Organism: Veillonella sp. oral taxon 158 str. F0412
6 reactions and 6 genes.

1. 4-hydroxy-tetrahydrodipicolinate synthase (DIHYDRODIPICSYN-RXN), EC 4.3.3.7
   L-aspartate 4-semialdehyde + pyruvate => (2S,4S)-4-hydroxy-2,3,4,5-tetrahydrodipicolinate + H+ + H2O  (system)
   Genes: WP_009352565.1
   Evidence: PMID 20503968

2. 4-hydroxy-tetrahydrodipicolinate reductase (RXN-14014), EC 1.17.1.8
   (2S,4S)-4-hydroxy-2,3,4,5-tetrahydrodipicolinate + NADH-P-OR-NOP + H+ => (S)-2,3,4,5-tetrahydrodipicolinate + NAD(P)+ + H2O  (system)
   Genes: WP_009352616.1
   Evidence: PMID 4378965

3. meso-diaminopimelate D-dehydrogenase;meso-diaminopimelate dehydrogenase (DIAMINOPIMELATE-DEHYDROGENASE-RXN), EC 1.4.1.16
   meso-diaminopimelate + NADP+ + H2O <=> ammonium + L-alpha-amino-epsilon-keto-pimelate + NADPH + H+  (system)
   Genes: WP_009352093.1

4. diaminopimelate decarboxylase (DIAMINOPIMDECARB-RXN), EC 4.1.1.20
   meso-diaminopimelate + H+ => CO2 + L-lysine  (system)
   Genes: WP_009351362.1

5. aspartate kinase;aspartokinase (ASPARTATEKIN-RXN), EC 2.7.2.4
   ATP + L-aspartate => ADP + L-aspartyl-4-phosphate  (system)
   Genes: WP_009351703.1

6. aspartate semialdehyde dehydrogenase;aspartate-beta-semialdehyde dehydrogenase;aspartate-semialdehyde dehydrogenase (ASPARTATE-SEMIALDEHYDE-DEHYDROGENASE-RXN), EC 1.2.1.11
   L-aspartate 4-semialdehyde + NADP+ + phosphate <=> L-aspartyl-4-phosphate + NADPH + H+  (system)
   Genes: WP_009352605.1